A KEGG organism pathway
Organism: Nostoc sp. PCC 7120 (Prokaryotes > Bacteria > Cyanobacteriota > Nostoc)
The steps and any description are KEGG's general ones. This genome's genes are matched to them by orthology.

Reactions
Trinitrotoluene => 4-Hydroxylamino-2,6-dinitrotoluene. Trinitrotoluene + 2 NADPH + 2 H+ <=> 4-Hydroxylamino-2,6-dinitrotoluene + 2 NADP+ + H2O (R08014, EC 1.-.-.-). Catalysed by N-ethylmaleimide reductase: all1865.
2,4-Diamino-6-nitrotoluene <=> 2,4-Diamino-6-hydroxylaminotoluene (R08034, EC 1.12.99.6). Catalysed by uptake hydrogenase small subunit: all0688; uptake hydrogenase large subunit: hupL (all0687).
Trinitrotoluene => 4-Hydroxylamino-2,6-dinitrotoluene. Trinitrotoluene + 2 NADH + 2 H+ <=> 4-Hydroxylamino-2,6-dinitrotoluene + 2 NAD+ + H2O (R08017, EC 1.-.-.-). Catalysed by N-ethylmaleimide reductase: all1865.
Trinitrotoluene => 2-Hydroxylamino-4,6-dinitrotoluene. Trinitrotoluene + 2 NADH + 2 H+ <=> 2-Hydroxylamino-4,6-dinitrotoluene + 2 NAD+ + H2O (R08042, EC 1.-.-.-). Catalysed by N-ethylmaleimide reductase: all1865.

Name of this pathway: Nitrotoluene degradation - Nostoc sp. PCC 7120
KEGG pathway ana00633
Class: Metabolism > Xenobiotics biodegradation and metabolism
